matlab_r5 (LabFisUFV/lista-GEM): Glycolysis
Organism: Yarrowia lipolytica CLIB122
68 reactions and 49 genes.

1. 3-methyl-2-oxobutanoate decarboxylase, EC 4.1.1.-, 4.1.1.1, 4.1.1.43, 4.1.1.74
   3-methyl-2-oxobutanoate + H+ => CO2 + isobutyraldehyde  (cytoplasm)
   Genes: YALI0D06930g or YALI0D10131g

2. aldehyde dehydrogenase (isobutyl alcohol, NAD), EC 1.1.1.-, 1.1.1.1, 1.1.1.284
   H+ + isobutyraldehyde + NADH => isobutanol + NAD  (cytoplasm)
   Genes: YALI0A15147g or YALI0A16379g or YALI0D25630g or YALI0E07766g or YALI0E17787g or YALI0F09603g
   Note: Reaction included due to orthology with S. cerevisiae gene, added by getModelFromHomology

3. 3-methyl-2-oxopentanoate decarboxylase, EC 4.1.1.-, 4.1.1.1, 4.1.1.43, 4.1.1.74
   (S)-3-methyl-2-oxopentanoate + H+ => 2-methylbutanal + CO2  (cytoplasm)
   Genes: YALI0D06930g or YALI0D10131g

4. aldehyde dehydrogenase (2-methylbutanol, NAD), EC 1.1.1.-, 1.1.1.1, 1.1.1.284
   2-methylbutanal + H+ + NADH => 2-methylbutanol + NAD  (cytoplasm)
   Genes: YALI0A15147g or YALI0A16379g or YALI0D25630g or YALI0E07766g or YALI0E17787g or YALI0F09603g
   Note: Reaction included due to orthology with S. cerevisiae gene, added by getModelFromHomology

5. aldehyde dehydrogenase (2-methylbutanol, NADP), EC 1.1.1.-, 1.1.1.2
   2-methylbutanal + H+ + NADPH => 2-methylbutanol + NADP(+)  (cytoplasm)
   Genes: YALI0A15906g or YALI0B07117g or YALI0B21780g or YALI0C09119g or YALI0C13508g or YALI0D04092g or YALI0E18348g or YALI0F06974g or YALI0F18590g
   Note: Reaction included due to bidirectional BLAST with S. cerevisiae gene, added by getModelFromHomology

6. aldehyde dehydrogenase (acetaldehyde, NADP), EC 1.2.1.4
   acetaldehyde + H2O + NADP(+) => acetate + 2 H+ + NADPH  (cytoplasm)
   Genes: YALI0C03025g or YALI0D07942g or YALI0E00264g or YALI0F04444g
   Note: Reaction included due to orthology with S. cerevisiae gene, added by getModelFromHomology

7. acetyl-CoA synthetase, EC 6.2.1.1
   acetate + ATP + CoA => acetyl-CoA + AMP + diphosphate  (cytoplasm)
   Genes: YALI0F05962g
   Note: Reaction included due to bidirectional BLAST with S. cerevisiae gene, added by getModelFromHomology

8. aldehyde dehydrogenase (indole-3-acetaldehyde, NADP), EC 1.2.1.4
   H2O + indol-3-ylacetaldehyde + NADP(+) => 2 H+ + indole-3-acetate + NADPH  (cytoplasm)
   Genes: YALI0C03025g or YALI0D07942g or YALI0E00264g or YALI0F04444g
   Note: Reaction included due to orthology with S. cerevisiae gene, added by getModelFromHomology

9. 4-methyl-2-oxopentanoate decarboxylase, EC 4.1.1.-
   4-methyl-2-oxopentanoate + H+ => 3-methylbutanal + CO2  (cytoplasm)
   Genes: YALI0D10131g
   Note: Reaction included due to bidirectional BLAST with S. cerevisiae gene, added by getModelFromHomology

10. aldehyde dehydrogenase (isoamyl alcohol, NAD), EC 1.1.1.-, 1.1.1.1, 1.1.1.284
   3-methylbutanal + H+ + NADH => isoamylol + NAD  (cytoplasm)
   Genes: YALI0A15147g or YALI0A16379g or YALI0D25630g or YALI0E07766g or YALI0E17787g or YALI0F09603g
   Note: Reaction included due to orthology with S. cerevisiae gene, added by getModelFromHomology

11. acetyl-CoA synthetase nuclear, EC 6.2.1.1
   ATP + CoA + acetate => acetyl-CoA + AMP + diphosphate  (nucleus)
   Genes: YALI0F05962g
   Note: Reaction included due to bidirectional BLAST with S. cerevisiae gene, added by getModelFromHomology

12. mitochondrial alcohol dehydrogenase, EC 1.1.1.1
   acetaldehyde + H+ + NADH => ethanol + NAD  (mitochondrion)
   Genes: YALI0A15147g or YALI0A16379g or YALI0D25630g or YALI0E07766g or YALI0E17787g
   Note: Reaction included due to orthology with S. cerevisiae gene, added by getModelFromHomology

13. aldehyde dehydrogenase (2-methylbutanol, NAD), EC 1.1.1.1
   2-methylbutanal + H+ + NADH => 2-methylbutanol + NAD  (mitochondrion)
   Genes: YALI0A15147g or YALI0A16379g or YALI0D25630g or YALI0E07766g or YALI0E17787g
   Note: Reaction included due to orthology with S. cerevisiae gene, added by getModelFromHomology

14. aldehyde dehydrogenase (2-phenylethanol, NAD), EC 1.1.1.-, 1.1.1.1, 1.1.1.284
   H+ + NADH + phenylacetaldehyde => 2-phenylethanol + NAD  (cytoplasm)
   Genes: YALI0A15147g or YALI0A16379g or YALI0D25630g or YALI0E07766g or YALI0E17787g or YALI0F09603g
   Note: Reaction included due to orthology with S. cerevisiae gene, added by getModelFromHomology

15. aldehyde dehydrogenase (2-phenylethanol, NAD), EC 1.1.1.1
   H+ + NADH + phenylacetaldehyde => 2-phenylethanol + NAD  (mitochondrion)
   Genes: YALI0A15147g or YALI0A16379g or YALI0D25630g or YALI0E07766g or YALI0E17787g
   Note: Reaction included due to orthology with S. cerevisiae gene, added by getModelFromHomology

16. aldehyde dehydrogenase (3-aminopropanal, NAD), EC 1.2.1.3
   H2O + NAD + 3-aminopropanal => beta-alanine + 2 H+ + NADH  (cytoplasm)
   Genes: YALI0C03025g or YALI0D07942g or YALI0E00264g or YALI0F04444g
   Note: Reaction included due to bidirectional BLAST with S. cerevisiae gene, added by getModelFromHomology

17. aldehyde dehydrogenase (acetylaldehyde, NAD), EC 1.2.1.5
   acetaldehyde + H2O + NAD => acetate + 2 H+ + NADH  (mitochondrion)
   Genes: YALI0C03025g or YALI0D07942g or YALI0E00264g or YALI0F04444g
   Note: Reaction included due to orthology with S. cerevisiae gene, added by getModelFromHomology

18. acetyl-CoA synthetase, EC 6.2.1.1
   acetate + ATP + CoA => acetyl-CoA + AMP + diphosphate  (mitochondrion)
   Genes: YALI0F05962g
   Note: Reaction included due to bidirectional BLAST with S. cerevisiae gene, added by getModelFromHomology

19. aldehyde dehydrogenase (acetylaldehyde, NADP), EC 1.2.1.5
   acetaldehyde + H2O + NADP(+) => acetate + 2 H+ + NADPH  (mitochondrion)
   Genes: YALI0C03025g or YALI0D07942g or YALI0E00264g or YALI0F04444g
   Note: Reaction included due to orthology with S. cerevisiae gene, added by getModelFromHomology

20. aldehyde dehydrogenase (indole-3-acetaldehyde, NAD), EC 1.2.1.5
   H2O + indol-3-ylacetaldehyde + NAD => 2 H+ + indole-3-acetate + NADH  (mitochondrion)
   Genes: YALI0C03025g or YALI0D07942g or YALI0E00264g or YALI0F04444g
   Note: Reaction included due to orthology with S. cerevisiae gene, added by getModelFromHomology

21. aldehyde dehydrogenase (indole-3-acetaldehyde, NADP), EC 1.2.1.5
   H2O + indol-3-ylacetaldehyde + NADP(+) => 2 H+ + indole-3-acetate + NADPH  (mitochondrion)
   Genes: YALI0C03025g or YALI0D07942g or YALI0E00264g or YALI0F04444g
   Note: Reaction included due to orthology with S. cerevisiae gene, added by getModelFromHomology

22. aldehyde dehydrogenase (isoamyl alcohol, NAD), EC 1.1.1.1
   3-methylbutanal + H+ + NADH => isoamylol + NAD  (mitochondrion)
   Genes: YALI0A15147g or YALI0A16379g or YALI0D25630g or YALI0E07766g or YALI0E17787g
   Note: Reaction included due to orthology with S. cerevisiae gene, added by getModelFromHomology

23. aldehyde dehydrogenase (isobutyl alcohol, NAD), EC 1.1.1.1
   H+ + isobutyraldehyde + NADH => isobutanol + NAD  (mitochondrion)
   Genes: YALI0A15147g or YALI0A16379g or YALI0D25630g or YALI0E07766g or YALI0E17787g
   Note: Reaction included due to orthology with S. cerevisiae gene, added by getModelFromHomology

24. aldehyde dehydrogenase (phenylacetaldehyde, NAD), EC 1.2.1.3
   H2O + NAD + phenylacetaldehyde => 2 H+ + NADH + phenylacetic acid  (cytoplasm)
   Genes: YALI0C03025g or YALI0D07942g or YALI0E00264g or YALI0F04444g
   Note: Reaction included due to bidirectional BLAST with S. cerevisiae gene, added by getModelFromHomology

25. aldehyde dehydrogenase (tryptophol, NAD), EC 1.1.1.1
   H+ + indol-3-ylacetaldehyde + NADH => NAD + tryptophol  (mitochondrion)
   Genes: YALI0A15147g or YALI0A16379g or YALI0D25630g or YALI0E07766g or YALI0E17787g
   Note: Reaction included due to orthology with S. cerevisiae gene, added by getModelFromHomology

26. Aminobutyraldehyde dehydrogenase, EC 1.2.1.5
   4-aminobutanal + H2O + NAD => gamma-aminobutyrate + 2 H+ + NADH  (mitochondrion)
   Genes: YALI0C03025g or YALI0D07942g or YALI0E00264g or YALI0F04444g

27. D-fructose 1-phosphate D-glyceraldehyde-3-phosphate-lyase, EC 4.1.2.13
   D-fructose 1-phosphate <=> D-glyceraldehyde + dihydroxyacetone phosphate  (cytoplasm)
   Genes: YALI0E26004g
   Note: Reaction included due to orthology and bidirectional BLAST with S. cerevisiae gene, added by getModelFromHomology

28. fructose-bisphosphate aldolase, EC 4.1.2.13
   D-fructose 1,6-bisphosphate <=> dihydroxyacetone phosphate + glyceraldehyde 3-phosphate  (cytoplasm)
   Genes: YALI0E26004g
   Note: Reaction included due to orthology and bidirectional BLAST with S. cerevisiae gene, added by getModelFromHomology

29. sedoheptulose 1,7-bisphosphate D-glyceraldehyde-3-phosphate-lyase, EC 4.1.2.13
   sedoheptulose 1,7-bisphosphate <=> D-erythrose 4-phosphate + dihydroxyacetone phosphate  (cytoplasm)
   Genes: YALI0E26004g
   Note: Reaction included due to orthology and bidirectional BLAST with S. cerevisiae gene, added by getModelFromHomology

30. triose-phosphate isomerase, EC 5.3.1.1
   dihydroxyacetone phosphate <=> glyceraldehyde 3-phosphate  (cytoplasm)
   Genes: YALI0F05214g
   Note: Reaction included due to orthology and bidirectional BLAST with S. cerevisiae gene, added by getModelFromHomology

31. glyceraldehyde-3-phosphate dehydrogenase, EC 1.2.1.12
   glyceraldehyde 3-phosphate + NAD + phosphate <=> 1,3-bisphospho-D-glycerate + H+ + NADH  (cytoplasm)
   Genes: YALI0C06369g
   Note: Reaction included due to orthology and bidirectional BLAST with S. cerevisiae gene, added by getModelFromHomology

32. diphosphoglyceromutase, EC 5.4.2.11
   1,3-bisphospho-D-glycerate <=> 2,3-bisphospho-D-glyceric acid + H+  (cytoplasm)
   Genes: YALI0B02728g
   Note: Reaction included due to orthology and bidirectional BLAST with S. cerevisiae gene, added by getModelFromHomology

33. phosphoglycerate kinase, EC 2.7.2.3
   1,3-bisphospho-D-glycerate + ADP <=> 3-phosphoglycerate + ATP  (cytoplasm)
   Genes: YALI0D12400g
   Note: Reaction included due to bidirectional BLAST with S. cerevisiae gene, added by getModelFromHomology

34. phosphoglycerate mutase, EC 5.4.2.11
   3-phosphoglycerate <=> 2-phospho-D-glyceric acid  (cytoplasm)
   Genes: YALI0B02728g
   Note: Reaction included due to orthology and bidirectional BLAST with S. cerevisiae gene, added by getModelFromHomology

35. enolase, EC 4.2.1.11
   2-phospho-D-glyceric acid <=> H2O + phosphoenolpyruvate  (cytoplasm)
   Genes: YALI0F16819g
   Note: Reaction included due to orthology and bidirectional BLAST with S. cerevisiae gene, added by getModelFromHomology

36. pyruvate kinase, EC 2.7.1.40
   ADP + H+ + phosphoenolpyruvate => ATP + pyruvate  (cytoplasm)
   Genes: YALI0F09185g
   Note: Reaction included due to orthology and bidirectional BLAST with S. cerevisiae gene, added by getModelFromHomology

37. pyruvate decarboxylase, EC 4.1.1.-, 4.1.1.1, 4.1.1.43, 4.1.1.74
   H+ + pyruvate => acetaldehyde + CO2  (cytoplasm)
   Genes: YALI0D06930g or YALI0D10131g

38. acetaldehyde condensation, EC 4.1.1.-, 4.1.1.1, 4.1.1.43, 4.1.1.74
   2 acetaldehyde => (R)-acetoin  (cytoplasm)
   Genes: YALI0D06930g or YALI0D10131g

39. pyruvate decarboxylase (acetoin-forming), EC 4.1.1.-, 4.1.1.1, 4.1.1.43, 4.1.1.74
   acetaldehyde + H+ + pyruvate => (R)-acetoin + CO2  (cytoplasm)
   Genes: YALI0D06930g or YALI0D10131g

40. alcohol dehydrogenase, (acetaldehyde to ethanol), EC 1.1.1.1
   acetaldehyde + H+ + NADH => ethanol + NAD  (cytoplasm)
   Genes: YALI0A15147g or YALI0A16379g or YALI0D25630g or YALI0E07766g or YALI0E17787g

41. alcohol dehydrogenase (ethanol to acetaldehyde), EC 1.1.1.1
   ethanol + NAD => acetaldehyde + H+ + NADH  (cytoplasm)
   Genes: YALI0A15147g or YALI0A16379g or YALI0D25630g or YALI0E07766g or YALI0E17787g
   Note: Reaction included due to orthology with S. cerevisiae gene, added by getModelFromHomology

42. acetaldehyde dehydrogenase, EC 1.2.1.3
   acetaldehyde + H2O + NAD => acetate + H+ + NADH  (cytoplasm)
   Genes: YALI0C03025g or YALI0D07942g or YALI0E00264g or YALI0F04444g
   Note: Reaction included due to bidirectional BLAST with S. cerevisiae gene, added by getModelFromHomology

43. formaldehyde dehydrogenase, EC 1.1.1.-, 1.1.1.1, 1.1.1.284
   formaldehyde + glutathione + NAD => H+ + NADH + S-formylglutathione  (cytoplasm)
   Genes: YALI0F09603g
   Note: Reaction included due to orthology and bidirectional BLAST with S. cerevisiae gene, added by getModelFromHomology

44. glycine cleavage system, EC 1.4.4.2, 1.8.1.4, 2.1.2.10
   L-glycine + NAD + THF => 5,10-methylenetetrahydrofolate + ammonium + CO2 + NADH  (mitochondrion)
   Genes: YALI0E00242g and YALI0F02849g and YALI0D20768g and YALI0A09856g
   Note: Reaction included due to orthology and bidirectional BLAST with S. cerevisiae gene, added by getModelFromHomology, manual curated grRules

45. hexokinase (D-fructose:ATP), EC 2.7.1.1
   ATP + D-fructose => ADP + D-fructose 6-phosphate + H+  (cytoplasm)
   Genes: YALI0B22308g
   Note: Reaction included due to bidirectional BLAST with S. cerevisiae gene, added by getModelFromHomology

46. glucose-6-phosphate isomerase, EC 5.3.1.9
   D-glucose 6-phosphate <=> D-fructose 6-phosphate  (cytoplasm)
   Genes: YALI0F07711g
   Note: Reaction included due to orthology and bidirectional BLAST with S. cerevisiae gene, added by getModelFromHomology

47. phosphofructokinase, EC 2.7.1.11
   ATP + D-fructose 6-phosphate => ADP + D-fructose 1,6-bisphosphate + H+  (cytoplasm)
   Genes: YALI0D16357g and YALI0D16357g
   Note: Reaction included due to bidirectional BLAST with S. cerevisiae gene, added by getModelFromHomology

48. fructose-bisphosphatase, EC 3.1.3.11
   D-fructose 1,6-bisphosphate + H2O => D-fructose 6-phosphate + phosphate  (cytoplasm)
   Genes: YALI0A15972g
   Note: Reaction included due to orthology and bidirectional BLAST with S. cerevisiae gene, added by getModelFromHomology

49. hexokinase (D-glucose:ATP), EC 2.7.1.1, 2.7.1.2
   ATP + D-glucose => ADP + D-glucose 6-phosphate + H+  (cytoplasm)
   Genes: YALI0B22308g or YALI0E15488g
   Note: Reaction included due to bidirectional BLAST with S. cerevisiae gene, added by getModelFromHomology

50. phosphoglucomutase, EC 5.4.2.2
   D-glucose 6-phosphate <=> D-glucose 1-phosphate  (cytoplasm)
   Genes: YALI0E02090g
   Note: Reaction included due to orthology and bidirectional BLAST with S. cerevisiae gene, added by getModelFromHomology

51. hexokinase (D-mannose:ATP), EC 2.7.1.1
   ATP + D-mannose => ADP + D-mannose 6-phosphate + H+  (cytoplasm)
   Genes: YALI0B22308g
   Note: Reaction included due to bidirectional BLAST with S. cerevisiae gene, added by getModelFromHomology

52. indole-3-pyruvate decarboxylase, EC 4.1.1.-, 4.1.1.1, 4.1.1.43, 4.1.1.74
   H+ + indole-3-pyruvate => CO2 + indol-3-ylacetaldehyde  (cytoplasm)
   Genes: YALI0D06930g or YALI0D10131g

53. aldehyde dehydrogenase (tryptophol, NAD), EC 1.1.1.-, 1.1.1.1, 1.1.1.284
   H+ + indol-3-ylacetaldehyde + NADH => NAD + tryptophol  (cytoplasm)
   Genes: YALI0A15147g or YALI0A16379g or YALI0D25630g or YALI0E07766g or YALI0E17787g or YALI0F09603g
   Note: Reaction included due to orthology with S. cerevisiae gene, added by getModelFromHomology

54. phosphoenolpyruvate carboxykinase, EC 4.1.1.49
   ATP + oxaloacetate => ADP + CO2 + phosphoenolpyruvate  (cytoplasm)
   Genes: YALI0C16995g
   Note: Reaction included due to orthology and bidirectional BLAST with S. cerevisiae gene, added by getModelFromHomology

55. phosphopentomutase, EC 5.4.2.2, 5.4.2.7
   alpha-D-ribose 1-phosphate <=> ribose-5-phosphate  (cytoplasm)
   Genes: YALI0E02090g or YALI0E02244g
   Note: Reaction included due to orthology and bidirectional BLAST with S. cerevisiae gene, added by getModelFromHomology

56. pyruvate dehydrogenase, EC 1.2.4.1, 1.8.1.4, 2.3.1.12
   CoA + NAD + pyruvate => acetyl-CoA + CO2 + NADH  (mitochondrion)
   Genes: YALI0E27005g and YALI0F20702g and YALI0D20768g and YALI0B09845g and YALI0D23683g
   Note: Reaction included due to orthology and bidirectional BLAST with S. cerevisiae gene, added by getModelFromHomology, manual curated grRules

57. tetrahydrofolate aminomethyltransferase, EC 1.4.4.2, 1.8.1.4, 2.1.2.10
   5,10-methenyl-THF + H2O => 5-formyltetrahydrofolic acid + H+  (mitochondrion)
   Genes: YALI0E00242g and YALI0F02849g and YALI0D20768g and YALI0A09856g
   Note: Reaction included due to orthology and bidirectional BLAST with S. cerevisiae gene, added by getModelFromHomology, manual curated grRules

58. UDPglucose 4-epimerase, EC 5.1.3.2, 5.1.3.3
   UDP-D-glucose <=> UDP-D-galactose  (cytoplasm)
   Genes: YALI0E26829g
   Note: Reaction included due to orthology and bidirectional BLAST with S. cerevisiae gene, added by getModelFromHomology

59. glycine-cleavage complex (lipoamide), EC 1.4.4.2, 1.8.1.4, 2.1.2.10
   H+ + L-glycine + lipoamide => CO2 + S(8)-aminomethyldihydrolipoamide  (mitochondrion)
   Genes: YALI0E00242g and YALI0F02849g and YALI0D20768g and YALI0A09856g
   Note: Reaction included due to orthology and bidirectional BLAST with S. cerevisiae gene, added by getModelFromHomology, manual curated grRules

60. glycine-cleavage system (lipoamide), EC 1.4.4.2, 1.8.1.4, 2.1.2.10
   S(8)-aminomethyldihydrolipoamide + THF => 5,10-methylenetetrahydrofolate + ammonium + dihydrolipoamide  (mitochondrion)
   Genes: YALI0E00242g and YALI0F02849g and YALI0D20768g and YALI0A09856g
   Note: Reaction included due to orthology and bidirectional BLAST with S. cerevisiae gene, added by getModelFromHomology, manual curated grRules

61. glycine-cleavage complex (lipoamide), EC 1.2.4.2, 1.4.4.2, 1.8.1.4, 2.1.2.10, 2.3.1.61
   dihydrolipoamide + NAD => H+ + lipoamide + NADH  (mitochondrion)
   Genes: YALI0E00242g and YALI0F02849g and YALI0D20768g and YALI0A09856g
   Note: Reaction included due to orthology and bidirectional BLAST with S. cerevisiae gene, added by getModelFromHomology, manual curated grRules

62. oxoglutarate dehydrogenase (lipoamide), EC 1.2.4.2, 1.8.1.4, 2.3.1.61
   2-oxoglutarate + H+ + lipoamide => CO2 + S(8)-succinyldihydrolipoamide  (mitochondrion)
   Genes: YALI0E16929g and YALI0D20768g and YALI0E33517g
   Note: Reaction included due to bidirectional BLAST with S. cerevisiae gene, added by getModelFromHomology

63. oxoglutarate dehydrogenase (dihydrolipoamide S-succinyltransferase), EC 1.2.4.2, 1.8.1.4, 2.3.1.61
   CoA + S(8)-succinyldihydrolipoamide => dihydrolipoamide + succinyl-CoA  (mitochondrion)
   Genes: YALI0E16929g and YALI0D20768g and YALI0E33517g
   Note: Reaction included due to bidirectional BLAST with S. cerevisiae gene, added by getModelFromHomology

64. glycine-cleavage complex (lipoylprotein), EC 1.4.4.2, 1.8.1.4, 2.1.2.10
   H+ + L-glycine + lipoylprotein => CO2 + S(8)-aminomethyldihydrolipoylprotein  (mitochondrion)
   Genes: YALI0E00242g and YALI0F02849g and YALI0D20768g and YALI0A09856g
   Note: Reaction included due to orthology and bidirectional BLAST with S. cerevisiae gene, added by getModelFromHomology, manual curated grRules

65. glycine-cleavage complex (lipoylprotein), EC 1.4.4.2, 1.8.1.4, 2.1.2.10
   S(8)-aminomethyldihydrolipoylprotein + THF => 5,10-methylenetetrahydrofolate + ammonium + dihydrolipoylprotein  (mitochondrion)
   Genes: YALI0E00242g and YALI0F02849g and YALI0D20768g and YALI0A09856g
   Note: Reaction included due to orthology and bidirectional BLAST with S. cerevisiae gene, added by getModelFromHomology, manual curated grRules

66. glycine-cleavage complex (lipoylprotein), EC 1.4.4.2, 1.8.1.4, 2.1.2.10
   dihydrolipoylprotein + NAD => H+ + lipoylprotein + NADH  (mitochondrion)
   Genes: YALI0E00242g and YALI0F02849g and YALI0D20768g and YALI0A09856g
   Note: Reaction included due to orthology and bidirectional BLAST with S. cerevisiae gene, added by getModelFromHomology, manual curated grRules

67. phosphofructokinase (s7p), EC 2.7.1.11
   ATP + sedoheptulose 7-phosphate => ADP + H+ + sedoheptulose 1,7-bisphosphate  (cytoplasm)
   Genes: YALI0D16357g and YALI0D16357g
   Note: Reaction included due to bidirectional BLAST with S. cerevisiae gene, added by getModelFromHomology

68. sedoheptulose bisphosphatase, EC 3.1.3.37
   sedoheptulose 1,7-bisphosphate => phosphate + sedoheptulose 7-phosphate  (cytoplasm)
   Genes: YALI0D09229g
   Note: Reaction included due to orthology and bidirectional BLAST with S. cerevisiae gene, added by getModelFromHomology

Genes: YALI0D06930g, YALI0D10131g, YALI0F05962g, YALI0A15147g, YALI0A16379g, YALI0D25630g, YALI0E07766g, YALI0E17787g, YALI0F09603g, YALI0A15906g, YALI0B07117g, YALI0B21780g, YALI0C09119g, YALI0C13508g, YALI0D04092g, YALI0E18348g, YALI0F06974g, YALI0F18590g, YALI0C03025g, YALI0D07942g, YALI0E00264g, YALI0F04444g, YALI0E26004g, YALI0B02728g, YALI0F16819g, YALI0A15972g, YALI0F07711g, YALI0C06369g, YALI0E00242g, YALI0F02849g, YALI0D20768g, YALI0A09856g, YALI0B22308g, YALI0E15488g, YALI0E16929g, YALI0E33517g, YALI0C16995g, YALI0D16357g, YALI0E02090g, YALI0D12400g, YALI0E02244g, YALI0E27005g, YALI0F20702g, YALI0B09845g, YALI0D23683g, YALI0F09185g, YALI0F05214g, YALI0E26829g, YALI0D09229g